Okenone biosynthesis, bacteria, lycopene => okenone in an organism or community that the file does not name
Subsystem of kegg_model (ArnaudBelcour/kegg2bipartitegraph), a genome-scale metabolic model of an organism or community that the file does not name. It holds 5 reactions and 9 genes.

1. carotenoid beta-end group lyase (decyclizing) (R05341)
   Lycopene -> gamma-Carotene  (cytosol)
   Genes: K06443 or K14605 or K14606 or K17841 or K22502

2. lycopene hydro-lyase (1-hydroxy-1,2-dihydrolycopene-forming) (R07516)
   gamma-Carotene + H2O -> 1'-Hydroxy-gamma-carotene  (cytosol)
   Genes: K09844

3. R12752
   1'-Hydroxy-gamma-carotene -> 1'-Hydroxy-1',2'-dihydro-beta,psi-caroten-4'-one  (cytosol)
   Genes: K25073

4. S-adenosyl-L-methionine:1'-hydroxy-1',2'-dihydro-beta,psi-caroten-4'-one O-methyltransferase (R12753)
   1'-Hydroxy-1',2'-dihydro-beta,psi-caroten-4'-one + S-Adenosyl-L-methionine -> Thiothece-474 + S-Adenosyl-L-homocysteine  (cytosol)
   Genes: K09846

5. thiothece-474:acceptor oxidoreductase/methyltranferase (chi-ring forming) (R07849)
   Thiothece-474 + 2 Acceptor -> Okenone + 2 Reduced acceptor  (cytosol)
   Genes: K25074